One subsystem of Lactobacillus plantarum strain RI-266 (Tjmoutinho/Lactobacillus), a genome-scale metabolic model of Lactiplantibacillus plantarum: 5 reactions and 4 genes.
The model file names no subsystems; reactions are grouped by the subsystem or pathway that their identifiers have in BiGG, VMH, KEGG or MetaCyc, so a group may be only a fragment of its pathway.

reaction | equation | compartment | EC | gene rule | PMID
beta-D-Galactosyl-1,4-beta-D-glucosylceramide galactohydrolase | H2O + LacCer <-> Galactose + Glucocerebroside | cytosol | 3.2.1.23 | 1590_._371_._peg_._2836 | -
beta-D-Galactosyl-1,4-beta-D-glucosylceramide galactohydrolase | H2O + LacCer <-> beta D-Galactose + Glucocerebroside | cytosol | 3.2.1.23 | 1590_._371_._peg_._2836 | -
Sphingomyelin cholinephosphohydrolase | H2O + Sphingomyelin <-> H+ + Ceramide + Phosphocholine | cytosol | 3.1.4.12 | 1590_._371_._peg_._1807 | -
Acylneuraminyl hydrolase | Neu5Ac + Cerebroside <-> H2O + GM4 | cytosol | 3.2.1.18 | 1590_._371_._peg_._1016 | -
CDPcholine:sphingosine cholinephosphotransferase | CDPcholine + Sphingoid <-> CMP + H+ + Sphingosyl-phosphocholine | cytosol | 2.7.8.10 | 1590_._371_._peg_._2363 | -

Subsystem: Sphingolipid metabolism